Propanoate metabolism in an organism or community that the file does not name
Subsystem of allOutput (diCenzo-GC/S_meliloti_pSymA_swapping), a genome-scale metabolic model of an organism or community that the file does not name. It holds 6 reactions and 8 genes.
The model file names no subsystems; reactions are grouped by the subsystem or pathway that their identifiers have in BiGG, VMH, KEGG or MetaCyc, so a group may be only a fragment of its pathway.

reaction | equation | compartment | EC | gene rule | PMID
rxn00675_c0: Propinol adenylate:CoA ligase (AMP-forming) | CoA + Propionyladenylate => AMP + Propionyl-CoA | cytosol | 6.2.1.1, 6.2.1.17 | Annotated_BL225C.CDS.10228 or Annotated_BL225C.CDS.10230 or Annotated_BL225C.CDS.9594 | -
rxn00669_c0: Propanoate:CoA ligase (ADP-forming) | CoA + ATP + Propionate <=> Phosphate + ADP + Propionyl-CoA | cytosol | 6.2.1.13 | Annotated_BL225C.CDS.10228 or Annotated_BL225C.CDS.10230 or Annotated_BL225C.CDS.9594 | -
rxn00670_c0: acetyl-CoA:phosphate acetyltransferase | H+ + Phosphate + Propionyl-CoA <=> CoA + Propionyl phosphate | cytosol | 2.3.1.-, 2.3.1.222, 2.3.1.8 | Annotated_BL225C.CDS.12426 or (Annotated_BL225C.CDS.11280) | -
rxn00985_c0: ATP:acetate phosphotransferase | H+ + ATP + Propionate <=> ADP + Propionyl phosphate | cytosol | 2.7.2.1, 2.7.2.15 | Annotated_BL225C.CDS.12540 or (Annotated_BL225C.CDS.11281) | -
rxn00748_c0: Glycerone-phosphate phospho-lyase | Glycerone-phosphate => H+ + Phosphate + 2-Oxopropanal | cytosol | 4.2.3.3 | Annotated_BL225C.CDS.10402 | -
rxn00986_c0: Propanoate:CoA ligase (AMP-forming) | PPi + Propionyladenylate => H+ + ATP + Propionate | cytosol | 6.2.1.1, 6.2.1.17 | Annotated_BL225C.CDS.10228 or Annotated_BL225C.CDS.10230 or Annotated_BL225C.CDS.9594 | -